# Cardiolipin Biosynthesis CL(11:0/i-17:0/i-21:0/a-25:0) (SMP0188556)

Organism: Homo sapiens
Category: Metabolite Pathway / Metabolic

## Summary
Cardiolipin (CL) is an important component of the inner mitochondrial membrane where it constitutes about 20% of the total lipid composition. It is essential for the optimal function of numerous enzymes that are involved in mitochondrial energy metabolism (Wikipedia). Cardiolipin biosynthesis occurs mainly in the mitochondria, but there also exists an alternative synthesis route for CDP-diacylglycerol that takes place in the endoplasmic reticulum. This second route may supplement this pathway. All membrane-localized enzymes are coloured dark green in the image. First, dihydroxyacetone phosphate (or glycerone phosphate) from glycolysis is used by the cytosolic enzyme glycerol-3-phosphate dehydrogenase [NAD(+)] to synthesize sn-glycerol 3-phosphate. Second, the mitochondrial outer membrane enzyme glycerol-3-phosphate acyltransferase esterifies an acyl-group to the sn-1 position of sn-glycerol 3-phosphate to form 1-acyl-sn-glycerol 3-phosphate (lysophosphatidic acid or LPA). Third, the enzyme 1-acyl-sn-glycerol-3-phosphate acyltransferase converts LPA into phosphatidic acid (PA or 1,2-diacyl-sn-glycerol 3-phosphate) by esterifying an acyl-group to the sn-2 position of the glycerol backbone. PA is then transferred to the inner mitochondrial membrane to continue cardiolipin synthesis. Fourth, magnesium-dependent phosphatidate cytidylyltransferase catalyzes the conversion of PA into CDP-diacylglycerol. Fifth, CDP-diacylglycerol--glycerol-3-phosphate 3-phosphatidyltransferase synthesizes phosphatidylglycerophosphate (PGP). Sixth, phosphatidylglycerophosphatase and protein-tyrosine phosphatase dephosphorylates PGP to form phosphatidylglycerol (PG). Last, cardiolipin synthase catalyzes the synthesis of cardiolipin by transferring a phosphatidyl group from a second CDP-diacylglycerol to PG. It requires a divalent metal cation cofactor.

## Reactions among these elements
1. Dihydroxyacetone phosphate + NADH => Glycerol 3-phosphate + NAD; catalyst: Glycerol-3-phosphate dehydrogenase [NAD(+)], cytoplasmic (GPD1)

## Proteins
Glycerol-3-phosphate dehydrogenase [NAD(+)], cytoplasmic (GPD1, P21695); 1-Acyl-sn-glycerol-3-phosphate acyltransferase epsilon (AGPAT5, Q9NUQ2); Phosphatidate cytidylyltransferase 2 (CDS2, O95674); CDP-diacylglycerol--glycerol-3-phosphate 3-phosphatidyltransferase, mitochondrial (PGS1, Q32NB8); Phosphatidylglycerophosphatase and protein-tyrosine phosphatase 1 (PTPMT1, Q8WUK0); Cardiolipin synthase (CRLS1, Q9UJA2); Glycerol-3-phosphate acyltransferase

## Genes in the diagram
GPAM

## Metabolites
CDP-DG(i-21:0/a-25:0); Coenzyme A; Cytidine monophosphate; Cytidine triphosphate; Dihydroxyacetone phosphate; Glycerol 3-phosphate; Hydrogen Ion; Isoheptadecanoyl-CoA; NAD; NADH; PG(16:0/16:0); Phosphate; Pyrophosphate; Undecanoyl-CoA; Water

## References
PMID 16678169, PMID 21173190, PMID 22409430, PMID 18238778, PMID 24549054, PMID 7772607, PMID 14702039, PMID 17974005